AGORA2 Helicobacter pylori Hp H 34: Drug metabolism
Organism: Helicobacter pylori Hp H 34
4 reactions and 2 genes.
Reactions are grouped by the subsystem they have in other AGORA2 strains.

1. Chloramphenicol Microbiota nitroreduction
   Chloramphenicol + H+ + NADPH ⇌ H2O + NADP+ + Nitrosochloramphenicol  (cytoplasm)
   Genes: 992069.3.1063.peg or 992069.3.1064.peg

2. Cytochrome Cbb3 oxidase (Ubiquinol), periplasmatic
   4 H+ [cytoplasm] + 0.5 O2 [cytoplasm] + Ubiquinol-8 [cytoplasm] → H2O [cytoplasm] + 4 H+ [periplasm] + Ubiquinone-8 [cytoplasm]

3. Clonazepam Microbiota nitroreduction
   Clonazepam + 3 H+ + 3 NADPH ⇌ 7-Aminoclonazepam + 2 H2O + 3 NADP+  (cytoplasm)
   Genes: 992069.3.1063.peg or 992069.3.1064.peg

4. Nitrazepam Microbiota nitroreduction
   3 H+ + 3 NADPH + Nitrazepam, Benzalin, Neozepam ⇌ 7-Amino Nitrozepam + 2 H2O + 3 NADP+  (cytoplasm)
   Genes: 992069.3.1063.peg or 992069.3.1064.peg

Genes: 992069.3.1063.peg, 992069.3.1064.peg